SRR9205705.asm1 (Gibbons-Lab/2021_microbiome_course_data): ATP-driven transport
Organism: an organism or community that the file does not name
10 reactions and 4 genes.
The model file names no subsystems; reactions are grouped by the subsystem or pathway that their identifiers have in BiGG, VMH, KEGG or MetaCyc, so a group may be only a fragment of its pathway.

- L-Arginine [extracellular space] + ATP [cytosol] + H2O [cytosol] -> ADP [cytosol] + L-Arginine [cytosol] + H+ [cytosol] + Phosphate [cytosol]. L-arginine transport via ABC system (EC 3.6.3.21), encoded by k141_42_231 or k141_66_214.
- L-Asparagine [extracellular space] + ATP [cytosol] + H2O [cytosol] -> ADP [cytosol] + L-Asparagine [cytosol] + H+ [cytosol] + Phosphate [cytosol]. L-asparagine transport via ABC system, encoded by k141_42_231 or k141_66_214.
- ATP [cytosol] + Glycine [extracellular space] + H2O [cytosol] -> ADP [cytosol] + Glycine [cytosol] + H+ [cytosol] + Phosphate [cytosol]. Glycine transport via ABC system, encoded by k141_42_231 or k141_66_214.
- ATP [cytosol] + H2O [cytosol] + L-Lysine [extracellular space] -> ADP [cytosol] + H+ [cytosol] + L-Lysine [cytosol] + Phosphate [cytosol]. L-lysine transport via ABC system (EC 3.6.3.21), encoded by k141_42_231 or k141_66_214.
- ATP [cytosol] + H2O [cytosol] + Sodium [extracellular space] -> ADP [cytosol] + H+ [cytosol] + Sodium [cytosol] + Phosphate [cytosol]. NAabc, encoded by k141_42_163.
- ATP [cytosol] + H2O [cytosol] + L-Phenylalanine [extracellular space] -> ADP [cytosol] + H+ [cytosol] + L-Phenylalanine [cytosol] + Phosphate [cytosol]. PHEabc, encoded by k141_42_231 or k141_66_214.
- ATP [cytosol] + H2O [cytosol] + L-Serine [extracellular space] -> ADP [cytosol] + H+ [cytosol] + Phosphate [cytosol] + L-Serine [cytosol]. L-serine transport via ABC system, encoded by k141_42_231 or k141_66_214.
- ATP [cytosol] + H2O [cytosol] + L-Threonine [extracellular space] -> ADP [cytosol] + H+ [cytosol] + Phosphate [cytosol] + L-Threonine [cytosol]. L-threonine transport via ABC system, encoded by k141_17_19 or k141_42_231 or k141_66_214.
- ATP [cytosol] + H2O [cytosol] + L-Tryptophan [extracellular space] -> ADP [cytosol] + H+ [cytosol] + Phosphate [cytosol] + L-Tryptophan [cytosol]. TRPabc, encoded by k141_42_231 or k141_66_214.
- ATP [cytosol] + H2O [cytosol] + L-Tyrosine [extracellular space] -> ADP [cytosol] + H+ [cytosol] + Phosphate [cytosol] + L-Tyrosine [cytosol]. TYRabc, encoded by k141_42_231 or k141_66_214.